Path2Models BMID000000142158: Reactions with no subsystem (part 2 of 5)
Organism: Meiothermus ruber (strain ATCC 35948 / DSM 1279 / VKM B-1258 / 21)
629 reactions and 387 genes.

- H2O + 3-[(3aS,4S,5R,7aS)-5-hydroxy-7a-methyl-1-oxo-octahydro-1H-inden-4-yl]-3-oxopropanoyl-CoA ⇌ H(+) + 3-[(3aS,4S,5R,7aS)-5-hydroxy-7a-methyl-1-oxo-octahydro-1H-indene-4-carboxylate + acetyl-CoA(4-) in the intracellular. MNXR22346_i (EC 3.1.2.-), no gene assigned.
- CoA + a [pyruvate dehydrogenase E2 protein] N6-S-acetyldihydrolipoyl-L-lysine ⇌ a [pyruvate dehydrogenase E2 protein] N6-dihydrolipoyl-L-lysine + acetyl-CoA(4-) in the intracellular. MNXR24111_i (EC 2.3.1.12), no gene assigned.
- H(+) + NADH(2-) + a [pyruvate dehydrogenase E2 protein] N6-lipoyl-L-lysine ⇌ a [pyruvate dehydrogenase E2 protein] N6-dihydrolipoyl-L-lysine + NAD(+) in the intracellular. MNXR24110_i (EC 1.8.1.4), encoded by MetaCyc_GI6U_1570_MONOMER or MetaCyc_GI6U_2367_MONOMER.
- H(+) + NADH(2-) + 4-hydroxybenzoyl-acetyl-CoA ⇌ 3-(4-hydroxyphenyl)-3-hydroxy-propionyl-CoA + NAD(+) in the intracellular. MNXR21331_i (EC 1.1.1.35), encoded by MetaCyc_GI6U_1502_MONOMER.
- H2O + 4-coumaroyl-CoA ⇌ 3-(4-hydroxyphenyl)-3-hydroxy-propionyl-CoA in the intracellular. MNXR21330_i (EC 4.2.1.17), encoded by MetaCyc_GI6U_1246_MONOMER or MetaCyc_GI6U_1838_MONOMER or MetaCyc_GI6U_1839_MONOMER or MetaCyc_GI6U_2158_MONOMER or MetaCyc_GI6U_2797_MONOMER.
- H(+) + NADH(2-) + 3-oxohexanoyl-CoA ⇌ (S)-3-hydroxyhexanoyl-CoA + NAD(+) in the intracellular. MNXR62629_i (EC 1.1.1.35), encoded by MetaCyc_GI6U_1502_MONOMER.
- H(+) + NADH(2-) + 3-oxodecanoyl-CoA ⇌ (S)-3-hydroxydecanoyl-CoA + NAD(+) in the intracellular. MNXR62610_i (EC 1.1.1.35), encoded by MetaCyc_GI6U_1502_MONOMER.
- H(+) + NADH(2-) + 3-oxo-fatty acyl-CoA(4-) ⇌ a (3S)-3-hydroxyacyl-CoA + NAD(+) in the intracellular. MNXR61444_i (EC 1.1.1.211, 1.1.1.35), encoded by MetaCyc_GI6U_1502_MONOMER.
- H2O + a trans-2-enoyl-CoA ⇌ a (3S)-3-hydroxyacyl-CoA in the intracellular. MNXR20333_i (EC 4.2.1.17, 4.2.1.74), encoded by MetaCyc_GI6U_1246_MONOMER or MetaCyc_GI6U_1838_MONOMER or MetaCyc_GI6U_1839_MONOMER or MetaCyc_GI6U_2158_MONOMER or MetaCyc_GI6U_2797_MONOMER.
- H(+) + NADH(2-) + bicarbonate + propanoyl-CoA ⇌ CoA + H2O + 2-methyl-3-oxopropanoate + NAD(+) in the intracellular. MNXR61460_i (EC 1.2.1.27), encoded by MetaCyc_GI6U_757_MONOMER.
- H(+) + NADH(2-) + bicarbonate + propanoyl-CoA ⇌ CoA + H2O + NAD(+) + (S)-methylmalonate semialdehyde in the intracellular. MNXR62331_i (EC 1.2.1.27), no gene assigned.
- (R)-methylmalonate-semialdehyde ⇌ (S)-methylmalonate semialdehyde in the intracellular. RXN-14056, no gene assigned.
- 3 H(+) + 2 NADH(2-) + L-histidine zwitterion ⇌ L-histidinol(1+) + H2O + 2 NAD(+) in the intracellular. L-Histidinol:NAD+ oxidoreductase (EC 1.1.1.23), encoded by MetaCyc_GI6U_782_MONOMER or MetaCyc_GI6U_2590_MONOMER.
- H(+) + NADH(2-) + D-tagaturonate ⇌ D-altronate + NAD(+) in the intracellular. MNXR4977_i (EC 1.1.1.58), no gene assigned.
- NADH(2-) + CO(2) + D-ribulose 5-phosphate(2-) ⇌ 6-phosphonatooxy-D-gluconate + NAD(+) in the intracellular. MNXR22552_i (EC 1.1.1.-), no gene assigned.
- CoA + 2-oxoglutarate + NAD(+) ⇌ NADH(2-) + CO(2) + succinyl-CoA in the intracellular. MNXR61625_i, encoded by MetaCyc_GI6U_1572_MONOMER.
- (R)-methylmalonyl-CoA ⇌ succinyl-CoA in the intracellular. MNXR62033_i (EC 5.4.99.2), encoded by MetaCyc_GI6U_710_MONOMER or MetaCyc_GI6U_952_MONOMER.
- CoA + 3-oxoadipyl-CoA(5-) ⇌ acetyl-CoA(4-) + succinyl-CoA in the intracellular. MNXR63213_i (EC 2.3.1.174), encoded by MetaCyc_GI6U_1354_MONOMER.
- ADP + phosphate + succinyl-CoA ⇌ CoA + succinate(2-) + ATP in the intracellular. MNXR64187_i (EC 6.2.1.5), encoded by MetaCyc_GI6U_1397_MONOMER or MetaCyc_GI6U_1398_MONOMER.
- succinate(2-) + L-glutamine residue ⇌ an ubiquinol + fumarate(2-) in the intracellular. MNXR64189_i (EC 1.3.5.1), encoded by MetaCyc_GI6U_2576_MONOMER or MetaCyc_GI6U_2575_MONOMER.
- H(+) + an ubiquinol + (S)-1-pyrroline-5-carboxylate ⇌ L-proline + L-glutamine residue in the intracellular. MNXR63984_i, encoded by MetaCyc_GI6U_2687_MONOMER.
- L-glutamine residue + sn-glycerol 3-phosphate(2-) ⇌ an ubiquinol + glycerone phosphate in the intracellular. MNXR63900_i (EC 1.1.5.3), no gene assigned.
- (S)-dihydroorotate + L-glutamine residue ⇌ an ubiquinol + orotate in the intracellular. MNXR63948_i (EC 1.3.5.2, 1.3.99.11), encoded by MetaCyc_GI6U_267_MONOMER or MetaCyc_GI6U_1932_MONOMER.
- H(+) + NADH(2-) + L-glutamine residue ⇌ an ubiquinol + NAD(+) in the intracellular. MNXR63912_i (EC 1.6.5.3, 1.6.5.9), encoded by MetaCyc_GI6U_1911_MONOMER or MetaCyc_GI6U_1920_MONOMER.
- 5 H(+) + NADH(2-) + L-glutamine residue ⇌ 4 H(+) + an ubiquinol + NAD(+) in the intracellular. MNXR62045_i (EC 1.6.5.3), encoded by MetaCyc_GI6U_886_MONOMER or MetaCyc_GI6U_1907_MONOMER or MetaCyc_GI6U_1908_MONOMER or MetaCyc_GI6U_1909_MONOMER or MetaCyc_GI6U_1910_MONOMER or MetaCyc_GI6U_1911_MONOMER or MetaCyc_GI6U_1912_MONOMER or MetaCyc_GI6U_1920_MONOMER.
- 2 a reduced c-type cytochrome + L-glutamine residue ⇌ an ubiquinol + 2 ferricytochrome c in the intracellular. MNXR61449_i (EC 1.10.2.2), no gene assigned.
- 2 H2O + 4 ferricytochrome c ⇌ 4 a reduced c-type cytochrome + dioxygen in the intracellular. MNXR61914_i (EC 1.9.3.1), encoded by MetaCyc_GI6U_721_MONOMER or MetaCyc_GI6U_1868_MONOMER or MetaCyc_GI6U_1869_MONOMER or MetaCyc_GI6U_722_MONOMER.
- (S)-lactate + 2 ferricytochrome c ⇌ 2 a reduced c-type cytochrome + pyruvate in the intracellular. MNXR61999_i (EC 1.1.2.3), encoded by MetaCyc_GI6U_2505_MONOMER.
- 2 H2O + 2 ferricytochrome c ⇌ 2 a reduced c-type cytochrome + hydrogen peroxide in the intracellular. MNXR61915_i (EC 1.11.1.5), encoded by MetaCyc_GI6U_1640_MONOMER.
- H(+) + pyruvate + a [pyruvate dehydrogenase E2 protein] N6-lipoyl-L-lysine ⇌ CO(2) + a [pyruvate dehydrogenase E2 protein] N6-S-acetyldihydrolipoyl-L-lysine in the intracellular. MNXR24112_i (EC 1.2.4.1), encoded by MetaCyc_GI6U_485_MONOMER or MetaCyc_GI6U_1552_MONOMER or MetaCyc_GI6U_2365_MONOMER.
- Thiamine diphosphate + a [pyruvate dehydrogenase E2 protein] N6-S-acetyldihydrolipoyl-L-lysine ⇌ a [pyruvate dehydrogenase E2 protein] N6-lipoyl-L-lysine + 2-Hydroxyethyl-ThPP in the intracellular. MNXR62612_i, encoded by MetaCyc_GI6U_485_MONOMER or MetaCyc_GI6U_1552_MONOMER or MetaCyc_GI6U_2365_MONOMER.
- 2 H(+) + 2-Methyl-4-amino-5-hydroxymethylpyrimidine diphosphate + 2-(2-carboxy-4-methylthiazol-5-yl)ethyl phosphate ⇌ diphosphate(3-) + CO(2) + thiamine(1+) monophosphate(2-) in the intracellular. MNXR62640_i (EC 2.5.1.3), encoded by MetaCyc_GI6U_2085_MONOMER.
- 2 H(+) + 2-Methyl-4-amino-5-hydroxymethylpyrimidine diphosphate + (R,Z)- 2-(2-carboxy-4-methylthiazol-5(2H)-ylidene)ethyl phosphate ⇌ diphosphate(3-) + CO(2) + thiamine(1+) monophosphate(2-) in the intracellular. MNXR62641_i (EC 2.5.1.3), encoded by MetaCyc_GI6U_2085_MONOMER.
- 2 H(+) + 2 ferrocytochrome b-561 + CO(2) ⇌ 2 ferricytochrome b-561 + H2O + carbon monoxide in the intracellular. MNXR61462_i (EC 1.2.2.4), encoded by MetaCyc_GI6U_1409_MONOMER or MetaCyc_GI6U_1410_MONOMER.
- H(+) + CO(2) + reduced ferredoxin ⇌ oxidized ferredoxin + H2O + carbon monoxide in the intracellular. MNXR57132_i (EC 1.2.7.4), encoded by MetaCyc_GI6U_1409_MONOMER or MetaCyc_GI6U_1410_MONOMER.
- 3 H(+) + 5'-deoxyadenosine + formate + L-methionine zwitterion + 4-amino-2-methyl-5-phosphonatomethylpyrimidine(2-) + carbon monoxide ⇌ S-adenosyl-L-methionine + 5-amino-1-(5-phosphonato-D-ribosyl)imidazol-3-ium in the intracellular. MNXR57577_i (EC 4.1.99.17), encoded by MetaCyc_GI6U_2089_MONOMER.
- S-adenosyl-L-homocysteine + cobalt-precorrin-5A ⇌ S-adenosyl-L-methionine + cobalt-precorrin-4 in the intracellular. MNXR37817_i (EC 2.1.1.133), encoded by MetaCyc_GI6U_871_MONOMER.
- H(+) + S-adenosyl-L-methionine + cobalt-precorrin-3 ⇌ S-adenosyl-L-homocysteine + cobalt-precorrin-4 in the intracellular. MNXR37816_i (EC 2.1.1.131), encoded by MetaCyc_GI6U_871_MONOMER.
- H(+) + S-adenosyl-L-homocysteine + cobalt-precorrin-3 ⇌ S-adenosyl-L-methionine + cobalt-precorrin-2 in the intracellular. MNXR37815_i (EC 2.1.1.151), encoded by MetaCyc_GI6U_871_MONOMER.
- H(+) + S-adenosyl-L-homocysteine + tRNA containing 5-methylaminomethyl-2-thiouridylate ⇌ S-adenosyl-L-methionine + a tRNA containing 5-aminomethyl-2-thiouridine in the intracellular. S-adenosyl-L-methionine:tRNA 5-methylaminomethyl-2-thiouridine methyltransferase (EC 2.1.1.61), encoded by MetaCyc_GI6U_2609_MONOMER.
- H(+) + DNA-6-Methyl-Amino-Purines + S-adenosyl-L-homocysteine ⇌ DNA-Adenines + S-adenosyl-L-methionine in the intracellular. R02961 (EC 2.1.1.72), encoded by MetaCyc_GI6U_130_MONOMER or MetaCyc_GI6U_591_MONOMER or MetaCyc_GI6U_849_MONOMER or MetaCyc_GI6U_1500_MONOMER or MetaCyc_GI6U_2498_MONOMER.
- H(+) + S-adenosyl-L-homocysteine + N1-methylguanine9 in tRNA ⇌ guanine9 in tRNA + S-adenosyl-L-methionine in the intracellular. MNXR57541_i (EC 2.1.1.221), encoded by MetaCyc_GI6U_1033_MONOMER.
- H(+) + S-adenosyl-L-homocysteine + N1-methylguanine37 in tRNA ⇌ guanine37 in tRNA + S-adenosyl-L-methionine in the intracellular. MNXR57540_i (EC 2.1.1.228), encoded by MetaCyc_GI6U_1033_MONOMER.
- H(+) + S-adenosyl-L-homocysteine + ubiquinol-8 ⇌ S-adenosyl-L-methionine + 3-demethylubiquinol-8 in the intracellular. MNXR1632_i (EC 2.1.1.64), encoded by MetaCyc_GI6U_2346_MONOMER.
- S-adenosyl-L-homocysteine + N7-methylguanine46 in tRNA ⇌ guanine46 in tRNA + S-adenosyl-L-methionine in the intracellular. MNXR24845_i (EC 2.1.1.33), encoded by MetaCyc_GI6U_483_MONOMER.
- S-adenosyl-L-homocysteine + a methylated methyl acceptor ⇌ S-adenosyl-L-methionine + a demethylated methyl acceptor in the intracellular. MNXR49698_i (EC 2.1.1.-), no gene assigned.
- 2 H(+) + an epoxyqueuosine34 in tRNA + adenine + L-methionine zwitterion ⇌ a 7-aminomethyl-7-deazaguanosine34 in tRNA + S-adenosyl-L-methionine in the intracellular. MNXR24120_i (EC 2.4.99.17), encoded by MetaCyc_GI6U_684_MONOMER.
- 7-ammoniomethyl-7-deazaguanine + a guanine34 in tRNA ⇌ a 7-aminomethyl-7-deazaguanosine34 in tRNA + guanine in the intracellular. MNXR63854_i (EC 2.4.2.29), encoded by MetaCyc_GI6U_2521_MONOMER.
- H(+) + queuine + a guanine34 in tRNA ⇌ guanine + queuosine at position 34 of a tRNA in the intracellular. MNXR62085_i (EC 2.4.2.29), encoded by MetaCyc_GI6U_2521_MONOMER.
- an epoxyqueuosine34 in tRNA ⇌ queuosine at position 34 of a tRNA in the intracellular. MNXR49556_i, encoded by MetaCyc_GI6U_1163_MONOMER.
- H2O + guanosine ⇌ aldehydo-D-ribose + guanine in the intracellular. MNXR24172_i (EC 3.2.2.1), no gene assigned.
- H2O + cytidine ⇌ aldehydo-D-ribose + cytosine in the intracellular. MNXR5507_i (EC 3.2.2.-), no gene assigned.
- H2O + uridine ⇌ uracil + aldehydo-D-ribose in the intracellular. MNXR6175_i (EC 3.2.2.3), encoded by MetaCyc_GI6U_202_MONOMER.
- H(+) + ADP + D-ribose 5-phosphate ⇌ aldehydo-D-ribose + ATP in the intracellular. MNXR62118_i (EC 2.7.1.15), encoded by MetaCyc_GI6U_201_MONOMER.
- H(+) + H2O + pyrimidine nucleoside ⇌ aldehydo-D-ribose + pyrimidine nucleobase in the intracellular. MNXR62121_i (EC 3.2.2.8), encoded by MetaCyc_GI6U_202_MONOMER.
- beta-D-ribose ⇌ aldehydo-D-ribose in the intracellular. MNXR24255_i, no gene assigned.
- H(+) + S-adenosyl-L-homocysteine + a DNA-N4-methylcytosine ⇌ DNA-Cytosines + S-adenosyl-L-methionine in the intracellular. MNXR61481_i (EC 2.1.1.113), encoded by MetaCyc_GI6U_130_MONOMER.
- H(+) + a 2'-O-methylguanosine18 in tRNA + S-adenosyl-L-homocysteine ⇌ S-adenosyl-L-methionine + a guanosine18 in tRNA in the intracellular. MNXR56999_i (EC 2.1.1.34), encoded by MetaCyc_GI6U_26_MONOMER or MetaCyc_GI6U_1110_MONOMER or MetaCyc_GI6U_198_MONOMER.
- S-adenosyl-L-homocysteine + a protein c-terminal s-farnesyl-l-cysteine methyl ester ⇌ S-adenosyl-L-methionine + a protein c-terminal S-farnesyl-L-cysteine in the intracellular. MNXR19339_i (EC 2.1.1.100), encoded by MetaCyc_GI6U_1947_MONOMER.
- 5'-deoxy-5'-fluoroadenosine + L-methionine zwitterion ⇌ S-adenosyl-L-methionine + fluoride in the intracellular. S-adenosyl-L-methionine:fluoride adenosyltransferase (EC 2.5.1.63), no gene assigned.
- H(+) + S-adenosyl-L-homocysteine + H2O ⇌ NH4(+) + S-inosyl-L-homocysteine zwitterion in the intracellular. S-Adenosyl-L-homocysteine aminohydrolase (EC 3.5.4.28), encoded by MetaCyc_GI6U_1784_MONOMER.
- H(+) + H(+) + 3-ureido-isobutyrate + H2O ⇌ CO(2) + NH4(+) + (R)-3-aminoisobutyric acid zwitterion in the intracellular. MNXR55115_i (EC 3.5.1.6), encoded by MetaCyc_GI6U_70_MONOMER.
- CO(2) + NH4(+) + an L-amino acid ⇌ N-carbamoyl-L-amino acid + H2O in the intracellular. N-carbamoyl-L-amino acid amidohydrolase (EC 3.5.1.87), encoded by MetaCyc_GI6U_1418_MONOMER.
- H(+) + 2-carboxyl-cerotoyl-CoA ⇌ hexacosanoyl-CoA + CO(2) in the intracellular. MNXR64061_i (EC 6.4.1.3), encoded by MetaCyc_GI6U_2406_MONOMER.
- (S)-3-methyl-2-oxovalerate + an [apo BCAA dehydrogenase E2 protein] N6-lipoyl-L-lysine ⇌ [lipoamide acyltransferase] N6-S-[2-methylbutanoyl]dihydrolipoyl-L-lysine + CO(2) in the intracellular. MNXR20554_i (EC 1.2.4.4), encoded by MetaCyc_GI6U_1553_MONOMER or MetaCyc_GI6U_2364_MONOMER.
- 2-methylbutanoyl-CoA + an [apo BCAA dehydrogenase E2 protein] N6-dihydrolipoyl-L-lysine ⇌ [lipoamide acyltransferase] N6-S-[2-methylbutanoyl]dihydrolipoyl-L-lysine + CoA in the intracellular. MNXR37192_i (EC 2.3.1.168), no gene assigned.
- CoA + CO(2) + a 3-oxo-behenoyl-[acp] ⇌ icosanoyl-CoA(4-) + a malonyl-[acp] in the intracellular. MNXR24531_i (EC 2.3.1.41), encoded by MetaCyc_GI6U_687_MONOMER.
- H(+) + holo-[acyl-carrier protein] + malonyl-CoA ⇌ CoA + a malonyl-[acp] in the intracellular. MNXR62017_i (EC 2.3.1.39), encoded by MetaCyc_GI6U_677_MONOMER.
- CO(2) + a 3-oxo-palmitoyl-[acp] + holo-[acyl-carrier protein] ⇌ a myristoyl-[acp] + a malonyl-[acp] in the intracellular. MNXR37885_i (EC 2.3.1.41), no gene assigned.
- H(+) + NADH(2-) + a trans tetradec-2-enoyl-[acp] ⇌ a myristoyl-[acp] + NAD(+) in the intracellular. MNXR23953_i (EC 1.3.1.9), no gene assigned.
- 5,6,7,8-tetrahydrobiopterin + NAD(+) ⇌ H(+) + NADH(2-) + 7,8-dihydrobiopterin in the intracellular. MNXR37719_i (EC 1.5.1.-), no gene assigned.
- 4a-hydroxytetrahydrobiopterin ⇌ H2O + 7,8-dihydrobiopterin in the intracellular. MNXR37718_i (EC 4.2.1.96), encoded by MetaCyc_GI6U_1573_MONOMER.
- H(+) + NADH(2-) + lipoamide ⇌ (R)-dihydrolipoamide + NAD(+) in the intracellular. Dihydrolipoamide:NAD+ oxidoreductase (EC 1.8.1.4), encoded by MetaCyc_GI6U_1570_MONOMER or MetaCyc_GI6U_2367_MONOMER.
- H(+) + NADH(2-) + a [2-oxoglutarate dehydrogenase E2 protein] N6-lipoyl-L-lysine ⇌ a [2-oxoglutarate dehydrogenase E2 protein] N6-dihydrolipoyl-L-lysine + NAD(+) in the intracellular. MNXR22917_i (EC 1.8.1.4), encoded by MetaCyc_GI6U_1570_MONOMER or MetaCyc_GI6U_2367_MONOMER.
- H(+) + NADH(2-) + a [lipoyl-carrier protein] N6-lipoyl-L-lysine ⇌ a [lipoyl-carrier protein] N6-dihydrolipoyl-L-lysine + NAD(+) in the intracellular. MNXR61473_i (EC 1.8.1.4), encoded by MetaCyc_GI6U_1570_MONOMER or MetaCyc_GI6U_2367_MONOMER.
- H(+) + NADH(2-) + a [glycine-cleavage complex H protein] N6-lipoyl-L-lysine ⇌ a [glycine-cleavage complex H protein] N6-dihydrolipoyl-L-lysine + NAD(+) in the intracellular. MNXR23378_i (EC 1.8.1.4), no gene assigned.
- a [glycine-cleavage complex H protein] N6-aminomethyldihydrolipoyl-L-lysine + (6S)-5,6,7,8-tetrahydrofolate ⇌ a [glycine-cleavage complex H protein] N6-dihydrolipoyl-L-lysine + NH4(+) + (6R)-5,10-methylenetetrahydrofolate in the intracellular. MNXR20390_i (EC 2.1.2.10), encoded by MetaCyc_GI6U_1753_MONOMER.
- H(+) + a tRNA containing 5-methyluridine54 + (6S)-5,6,7,8-tetrahydrofolate + FAD ⇌ (6R)-5,10-methylenetetrahydrofolate + FADH2 + a tRNA uridine54 in the intracellular. MNXR61490_i (EC 2.1.1.74), encoded by MetaCyc_GI6U_1616_MONOMER.
- (6R)-5,10-methylenetetrahydrofolate + H2O ⇌ formaldehyde + (6S)-5,6,7,8-tetrahydrofolate in the intracellular. R09093, no gene assigned.
- (6S)-5,6,7,8-tetrahydrofolate + N-formylmethionyl-tRNA(fMet) ⇌ 10-formyltetrahydrofolate(2-) + L-methionyl-tRNA(fMet) in the intracellular. MNXR62026_i (EC 2.1.2.9), encoded by MetaCyc_GI6U_2227_MONOMER.
- 5-methyltetrahydrofolate(2-) + a [Co(I) corrinoid Fe-S protein] ⇌ (6S)-5,6,7,8-tetrahydrofolate + a [methyl-Co(III) corrinoid Fe-S protein] in the intracellular. MNXR20546_i (EC 2.1.1.258), no gene assigned.
- CoA + a [methyl-Co(III) corrinoid Fe-S protein] + carbon monoxide ⇌ acetyl-CoA(4-) + a [Co(I) corrinoid Fe-S protein] in the intracellular. MNXR61853_i (EC 2.3.1.169), no gene assigned.
- CoA + 3-oxo-5,6-dehydrosuberyl-CoA ⇌ acetyl-CoA(4-) + 2,3-dehydroadipyl-CoA in the intracellular. MNXR63950_i (EC 2.3.1.16, 2.3.1.n11), encoded by MetaCyc_GI6U_1354_MONOMER.
- H2O + 2,3-dehydroadipyl-CoA ⇌ 3-hydroxyadipyl-CoA in the intracellular. MNXR63951_i (EC 4.2.1.17), encoded by MetaCyc_GI6U_1246_MONOMER or MetaCyc_GI6U_1838_MONOMER or MetaCyc_GI6U_1839_MONOMER or MetaCyc_GI6U_2158_MONOMER or MetaCyc_GI6U_2797_MONOMER.
- 3 H(+) + acetyl-CoA(4-) + 3-hydroxyadipyl-CoA ⇌ CoA + 2-[(1R,6S)-1,6-dihydroxycyclohexa-2,4-dien-1-yl]acetyl-coA + 2 H2O in the intracellular. MNXR55229_i, encoded by MetaCyc_GI6U_1246_MONOMER or MetaCyc_GI6U_1838_MONOMER or MetaCyc_GI6U_1839_MONOMER or MetaCyc_GI6U_2158_MONOMER or MetaCyc_GI6U_2797_MONOMER.
- CoA + ≈í‚â§-ketovaleryl-CoA ⇌ acetyl-CoA(4-) + propanoyl-CoA in the intracellular. MNXR62625_i (EC 2.3.1.9), encoded by MetaCyc_GI6U_1354_MONOMER or MetaCyc_GI6U_1960_MONOMER.
- CoA + 2-methylacetoacetyl-CoA(4-) ⇌ acetyl-CoA(4-) + propanoyl-CoA in the intracellular. MNXR62028_i (EC 2.3.1.9), encoded by MetaCyc_GI6U_1354_MONOMER or MetaCyc_GI6U_1960_MONOMER.
- H(+) + ADP + phosphate + (S)-methylmalonyl-CoA ⇌ ATP + bicarbonate + propanoyl-CoA in the intracellular. MNXR62080_i (EC 6.4.1.3), encoded by MetaCyc_GI6U_2406_MONOMER.
- H(+) + a carboxylated-biotinylated [BCCP dimer] + ADP + phosphate ⇌ ATP + bicarbonate + a biotinylated [BCCP dimer] in the intracellular. MNXR20175_i (EC 6.3.4.14), encoded by MetaCyc_GI6U_1582_MONOMER.
- H(+) + ADP + phosphate + 3-methylglutaconyl-CoA ⇌ ATP + bicarbonate + 3-methylcrotonyl-CoA in the intracellular. MNXR62030_i (EC 6.4.1.4), encoded by MetaCyc_GI6U_1557_MONOMER.
- 2 H(+) + carbamoyl phosphate(2-) + 2 ADP + phosphate ⇌ NH4(+) + 2 ATP + bicarbonate in the intracellular. R07641 (EC 6.3.4.16, 6.3.5.5), encoded by MetaCyc_GI6U_937_MONOMER or MetaCyc_GI6U_2750_MONOMER.
- oxaloacetate + phosphate ⇌ bicarbonate + phosphoenolpyruvate in the intracellular. MNXR6776_i (EC 4.1.1.31), encoded by MetaCyc_GI6U_1016_MONOMER.
- H(+) + ADP + phosphate + malonyl-CoA ⇌ acetyl-CoA(4-) + ATP + bicarbonate in the intracellular. MNXR61852_i (EC 6.4.1.2), encoded by MetaCyc_GI6U_1581_MONOMER or MetaCyc_GI6U_2245_MONOMER.
- 2 H2O + acetyl-CoA(4-) ⇌ 5 H(+) + CoA + glyoxylate in the intracellular. MNXR22522_i, no gene assigned.
- D-threo-isocitrate(3-) ⇌ succinate(2-) + glyoxylate in the intracellular. MNXR3074_i (EC 4.1.3.1), encoded by MetaCyc_GI6U_784_MONOMER.
- L-4-hydroxy-2-keto-glutarate: C5H4O6 ⇌ glyoxylate + pyruvate in the intracellular. RXN-13990, no gene assigned.
- H(+) + 2-iminoacetate + H2O ⇌ NH4(+) + glyoxylate in the intracellular. MNXR62931_i (EC 1.4.3.19), no gene assigned.
- 4 H(+) + H2O + 4 porphobilinogen(1-) ⇌ 4 H(+) + 4 NH4(+) + hydroxymethylbilane in the intracellular. MNXR37222_i (EC 2.5.1.61), encoded by MetaCyc_GI6U_742_MONOMER or MetaCyc_GI6U_1430_MONOMER.
- H2O + uroporphyrinogen III(8-) ⇌ hydroxymethylbilane in the intracellular. MNXR32575_i (EC 4.2.1.75), encoded by MetaCyc_GI6U_1431_MONOMER.
- H2O + dioxygen + an alkylamine ⇌ H(+) + NH4(+) + hydrogen peroxide + aldehyde in the intracellular. RCH2NH2:oxygen oxidoreductase(deaminating)(flavin-containing) (EC 1.4.3.10, 1.4.3.12, 1.4.3.21, 1.4.3.22, 1.4.3.4, 1.4.3.5, 1.4.3.8), encoded by MetaCyc_GI6U_386_MONOMER.
- H(+) + NH4(+) ⇌ NH4(+) in the intracellular. MNXR24226_i, no gene assigned.
- 2 H(+) + H2O + dioxygen + 4-Imidazolone-5-propanoate ⇌ NH4(+) + formate + 4-oxoglutaramate in the intracellular. MNXR63351_i, no gene assigned.
- H2O + N-formylkynurenine ⇌ 3 H(+) + L-kynurenine zwitterion + formate in the intracellular. MNXR37029_i (EC 3.5.1.9), encoded by MetaCyc_GI6U_2169_MONOMER.
- H(+) + N(2)-formyl-N(1)-(5-phospho-D-ribosyl)glycinamide(2-) + ADP + phosphate ⇌ ATP + formate + N(1)-(5-phospho-D-ribosyl)glycinamide(1-) in the intracellular. glycinamide ribonucleotide transformylase (EC 2.1.2.-), encoded by MetaCyc_GI6U_1161_MONOMER.
- H2O + GTP ⇌ H(+) + formate + 7,8-dihydroneopterin 3'-triphosphate(4-) in the intracellular. GTP 7,8-8,9-dihydrolase (EC 3.5.4.16), encoded by MetaCyc_GI6U_2356_MONOMER.
- H(+) + formate ⇌ CO(2) + H2 in the intracellular. R09094, encoded by MetaCyc_GI6U_1956_MONOMER.
- H(+) + 4-methyl-2-oxopentanoate + an [apo BCAA dehydrogenase E2 protein] N6-lipoyl-L-lysine ⇌ a [apo BCAA dehydrogenase E2 protein] N6-S-[3-methylbutanoyl]dihydrolipoyl-L-lysine + CO(2) in the intracellular. MNXR61998_i (EC 1.2.4.4), encoded by MetaCyc_GI6U_1553_MONOMER or MetaCyc_GI6U_2364_MONOMER.
- glycine + a [glycine-cleavage complex H protein] N6-lipoyl-L-lysine ⇌ a [glycine-cleavage complex H protein] N6-aminomethyldihydrolipoyl-L-lysine + CO(2) in the intracellular. MNXR20389_i (EC 1.4.4.2), encoded by MetaCyc_GI6U_1751_MONOMER.
- D-threo-isocitrate(3-) + NADP(+) ⇌ CO(2) + 2-oxoglutarate + NADPH in the intracellular. MNXR3069_i (EC 1.1.1.42), encoded by MetaCyc_GI6U_1541_MONOMER or MetaCyc_GI6U_1158_MONOMER.
- CO(2) + 2 reduced ferredoxin + succinyl-CoA ⇌ CoA + 2 oxidized ferredoxin + 2-oxoglutarate in the intracellular. MNXR61480_i (EC 1.2.7.3), encoded by MetaCyc_GI6U_1152_MONOMER.
- 2 H(+) + 2 reduced ferredoxin + dioxygen + choline ⇌ 2 oxidized ferredoxin + H2O + betaine aldehyde hydrate in the intracellular. choline,reduced-ferredoxin:oxygen oxidoreductase (EC 1.14.15.7), encoded by MetaCyc_GI6U_736_MONOMER.
- H2O + betaine aldehyde ⇌ betaine aldehyde hydrate in the intracellular. MNXR63292_i, no gene assigned.
- H(+) + 2 reduced ferredoxin + NADP(+) ⇌ 2 oxidized ferredoxin + NADPH in the intracellular. Ferredoxin:NADP+ oxidoreductase (EC 1.18.1.2), encoded by MetaCyc_GI6U_3089_MONOMER.
- 2 H(+) + urea-1-carboxylate + ADP + phosphate ⇌ urea + CO(2) + H2O + ATP in the intracellular. MNXR11510_i (EC 6.3.4.6), no gene assigned.
- CoA + (S)-3-methyl-2-oxovalerate + NAD(+) ⇌ NADH(2-) + CO(2) + 2-methylbutanoyl-CoA in the intracellular. (S)-3-methyl-2-oxopentanoate:NAD+ 2-oxidoreductase (CoA-methylbutanoylating) (EC 1.2.1.-, 1.2.1.25), encoded by MetaCyc_GI6U_2366_MONOMER.
- an oxidized electron-transfer flavoprotein + 2-methylbutanoyl-CoA ⇌ a reduced electron-transfer flavoprotein + 2-methylbut-2-enoyl-CoA in the intracellular. MNXR36760_i (EC 1.3.8.5), no gene assigned.
- an oxidized electron-transfer flavoprotein + isovaleryl-CoA ⇌ a reduced electron-transfer flavoprotein + 3-methylcrotonyl-CoA in the intracellular. MNXR63858_i (EC 1.3.8.4), no gene assigned.
- crotonoyl-CoA(4-) + a reduced electron-transfer flavoprotein ⇌ an oxidized electron-transfer flavoprotein + butanoyl-CoA in the intracellular. MNXR20180_i (EC 1.3.8.1), no gene assigned.
- acetoacetate + butanoyl-CoA ⇌ butyrate + acetoacetyl-CoA in the intracellular. MNXR61623_i (EC 2.8.3.9), no gene assigned.
- CoA + acetoacetyl-CoA ⇌ 2 acetyl-CoA(4-) in the intracellular. MNXR61851_i (EC 2.3.1.9), encoded by MetaCyc_GI6U_1354_MONOMER or MetaCyc_GI6U_1960_MONOMER.
- CoA + 3-oxohexanoyl-CoA ⇌ acetyl-CoA(4-) + butanoyl-CoA in the intracellular. MNXR62627_i (EC 2.3.1.16), encoded by MetaCyc_GI6U_2310_MONOMER.
- CoA + 3,22-dioxochol-4-en-24-oyl-CoA ⇌ acetyl-CoA(4-) + 3-oxo-23,24-bisnorchol-4-en-22-oyl-CoA in the intracellular. MNXR22325_i (EC 2.3.1.16), encoded by MetaCyc_GI6U_2310_MONOMER.
- CoA + 3-oxo-fatty acyl-CoA(4-) ⇌ acetyl-CoA(4-) + a 2,3,4-saturated fatty acyl CoA in the intracellular. MNXR61995_i (EC 2.3.1.16), encoded by MetaCyc_GI6U_2310_MONOMER.
- CoA + 3-oxodecanoyl-CoA ⇌ acetyl-CoA(4-) + octanoyl-CoA(4-) in the intracellular. MNXR63113_i (EC 2.3.1.16), no gene assigned.
- CoA + 4-hydroxybenzoyl-acetyl-CoA ⇌ acetyl-CoA(4-) + 4-hydroxybenzoyl-CoA(4-) in the intracellular. MNXR21332_i (EC 2.3.1.16), encoded by MetaCyc_GI6U_2310_MONOMER.
- a biotinylated [BCCP dimer] + malonyl-CoA ⇌ a carboxylated-biotinylated [BCCP dimer] + acetyl-CoA(4-) in the intracellular. MNXR63875_i (EC 6.4.1.2), encoded by MetaCyc_GI6U_2245_MONOMER.
- H(+) + NADPH + acetoacetyl-CoA ⇌ (R)-3-hydroxybutanoyl-CoA(4-) + NADP(+) in the intracellular. MNXR63284_i (EC 1.1.1.36), encoded by MetaCyc_GI6U_1353_MONOMER.
- H(+) + an oxidized flavodoxin + NADPH ⇌ a reduced flavodoxin + NADP(+) in the intracellular. MNXR20356_i (EC 1.18.1.2), encoded by MetaCyc_GI6U_3089_MONOMER.
- H2O + dATP + an oxidized flavodoxin ⇌ ATP + a reduced flavodoxin in the intracellular. MNXR24365_i, no gene assigned.
- H2O + dGTP(3-) + an oxidized flavodoxin ⇌ a reduced flavodoxin + GTP in the intracellular. MNXR24366_i, no gene assigned.
- H2O + dCTP(3-) + an oxidized flavodoxin ⇌ a reduced flavodoxin + CTP(3-) in the intracellular. MNXR24363_i, no gene assigned.
- H2O + an oxidized flavodoxin + dUTP(3-) ⇌ UTP (3-) + a reduced flavodoxin in the intracellular. MNXR24364_i, no gene assigned.
- H(+) + a 1,2-diacylglycerol-3-phosphate + CTP(3-) ⇌ diphosphate(3-) + a CDP-2,3,4-saturated-diacylglycerol in the intracellular. MNXR63932_i (EC 2.7.7.41), encoded by MetaCyc_GI6U_1827_MONOMER.
- diphosphate(3-) + AMP + 3-[(3aS,4S,7aS)-7a-methyl-1,5-dioxo-octahydro-1H-inden-4-yl]propanoyl-CoA ⇌ CoA + ATP + 9,17-dioxo-1,2,3,4,10,19-hexanorandrostan-5-oate in the intracellular. MNXR22341_i (EC 6.2.1.3), no gene assigned.
- diphosphate(3-) + a carboxy-adenylated-[ThiS sulfur-carrier protein] ⇌ a ThiS sulfur-carrier protein + ATP in the intracellular. MNXR24017_i (EC 2.7.7.73), no gene assigned.
- 2-iminoacetate + 1-deoxy-D-xylulose 5-phosphate(2-) + a thiocarboxy-adenylated-[ThiS-Protein] ⇌ a ThiS sulfur-carrier protein + 2 H2O + (R,Z)- 2-(2-carboxy-4-methylthiazol-5(2H)-ylidene)ethyl phosphate in the intracellular. MNXR24802_i (EC 2.8.1.10), no gene assigned.
- H(+) + MoO2-molybdopterin cofactor + GTP ⇌ diphosphate(3-) + Mo(VI)-molybdopterin guanine dinucleotide in the intracellular. MNXR63860_i (EC 2.7.7.77), encoded by MetaCyc_GI6U_2562_MONOMER.
- Dimethylallyl diphosphate + polynucleotide ⇌ diphosphate(3-) + a tRNA containing N6-dimethylallyladenosine in the intracellular. MNXR63935_i (EC 2.5.1.75), encoded by MetaCyc_GI6U_1386_MONOMER.
- 2'-deoxyribonucleoside triphosphate + DNA ⇌ diphosphate(3-) + DNA in the intracellular. Deoxynucleoside triphosphate:DNA deoxynucleotidyltransferase (EC 2.7.7.31, 2.7.7.49, 2.7.7.7), encoded by MetaCyc_GI6U_2170_MONOMER or MetaCyc_GI6U_2432_MONOMER or MetaCyc_GI6U_2_MONOMER or MetaCyc_GI6U_1537_MONOMER or MetaCyc_GI6U_2329_MONOMER or MetaCyc_GI6U_3079_MONOMER or MetaCyc_GI6U_3080_MONOMER.
- ATP + DNA ⇌ ADP + a double stranded DNA with 5'-terminal phosphate + phosphate in the intracellular. MNXR36856_i (EC 3.1.21.3), encoded by MetaCyc_GI6U_2495_MONOMER.
- H2O + DNA ⇌ a double stranded DNA with 5'-terminal phosphate in the intracellular. MNXR61646_i (EC 3.1.21.4, 3.1.21.5), encoded by MetaCyc_GI6U_590_MONOMER or MetaCyc_GI6U_2621_MONOMER or MetaCyc_GI6U_2758_MONOMER.
- H2O + DNA ⇌ a 5'-phospho terminated DNA + a 3'-hydroxy terminated DNA in the intracellular. MNXR61647_i (EC 3.1.21.7), encoded by MetaCyc_GI6U_3037_MONOMER.
- H2O + a RNA-DNA hybrid ⇌ DNA + a nucleoside monophosphate in the intracellular. MNXR61655_i (EC 3.1.26.4), encoded by MetaCyc_GI6U_629_MONOMER or MetaCyc_GI6U_421_MONOMER.
- H2O + a nucleoside monophosphate ⇌ ribonucleoside + phosphate in the intracellular. 5'-ribonucleotide phosphohydrolase (EC 3.1.3.31, 3.1.3.5), encoded by MetaCyc_GI6U_1124_MONOMER or MetaCyc_GI6U_1232_MONOMER.
- a tRNA precursor with a 5' extension and a short 3' extension ⇌ a tRNA precursor with a 5' extension + a nucleoside monophosphate in the intracellular. MNXR38001_i (EC 3.1.13.5), no gene assigned.
- ribonucleoside diphosphate + a tRNA precursor with a 5' extension ⇌ a tRNA precursor with a 5' extension and a short 3' extension + phosphate in the intracellular. MNXR37999_i (EC 2.7.7.56), encoded by MetaCyc_GI6U_1129_MONOMER.
- a tRNA precursor with a 5' extension and a short 3' extension ⇌ a single-stranded RNA + a tRNA precursor with a short 3' extension in the intracellular. MNXR19665_i (EC 3.1.26.5), encoded by MetaCyc_GI6U_134_MONOMER.
- a tRNA precursor with a 5' extension ⇌ a single-stranded RNA + an uncharged tRNA in the intracellular. MNXR24308_i (EC 3.1.26.5), no gene assigned.
- ribonucleoside diphosphate + an uncharged tRNA ⇌ a tRNA precursor with a short 3' extension + phosphate in the intracellular. MNXR38000_i (EC 2.7.7.56), encoded by MetaCyc_GI6U_1129_MONOMER.
- a tRNA precursor with a short 3' extension ⇌ an uncharged tRNA + a nucleoside monophosphate in the intracellular. MNXR38002_i (EC 3.1.13.5), no gene assigned.
- a tRNA precursor with a 5' extension and a long 3' trailer ⇌ a tRNA precursor with a 5' extension + a nucleoside monophosphate in the intracellular. MNXR37944_i (EC 3.1.13.1), encoded by MetaCyc_GI6U_1621_MONOMER.
- a tRNA precursor with a 5' extension and a long 3' trailer ⇌ a tRNA precursor with a 5' extension and a short 3' extension + a nucleoside monophosphate in the intracellular. MNXR37998_i (EC 3.1.13.1), encoded by MetaCyc_GI6U_1621_MONOMER.
- a polycistronic tRNA precursor ⇌ a tRNA precursor with a 5' extension and a short 3' extension + a polycistronic tRNA precursor in the intracellular. MNXR24313_i (EC 3.1.26.12), no gene assigned.
- a polycistronic tRNA precursor ⇌ a polycistronic tRNA precursor + a tRNA precursor with a 5' extension and a long 3' trailer in the intracellular. MNXR24306_i (EC 3.1.26.12), no gene assigned.
- a nucleoside monophosphate ⇌ mutated tRNA in the intracellular. MNXR38004_i (EC 3.1.13.1), encoded by MetaCyc_GI6U_1621_MONOMER.
- a nucleoside monophosphate ⇌ RNase II degradation substrate mRNA in the intracellular. MNXR36848_i (EC 3.1.13.1), encoded by MetaCyc_GI6U_1621_MONOMER.